resveratrol_model (AndrasHartmann/OptPipe): Pentose Phosphate Pathway
Organism: an organism or community that the file does not name
8 reactions and 8 genes.

reaction | equation | compartment | EC | gene rule | PMID
zwf | D-Glucose 6-phosphate + NADP+ -> H+ + NADPH + 6-phospho-D-glucono-1,5-lactone | cytoplasm | - | zwf | -
opcA | H2O + 6-phospho-D-glucono-1,5-lactone -> 6-Phospho-D-gluconate | cytoplasm | - | opcA | -
gnd | NADP+ + 6-Phospho-D-gluconate -> H+ + NADPH + CO2 + D-Ribulose 5-phosphate | cytoplasm | - | gnd | -
rpi | D-Ribulose 5-phosphate <-> Alpha-D-Ribose 5-phosphate | cytoplasm | - | rpi | -
tkt 1 | Alpha-D-Ribose 5-phosphate + D-Xylulose 5-phosphate <-> Glyceraldehyde 3-phosphate + Sedoheptulose 7-phosphate | cytoplasm | - | tkt_1 | -
tal | Glyceraldehyde 3-phosphate + Sedoheptulose 7-phosphate <-> D-Fructose 6-phosphate + D-Erythrose 4-phosphate | cytoplasm | - | tal | -
tkt 2 | D-Xylulose 5-phosphate + D-Erythrose 4-phosphate <-> D-Fructose 6-phosphate + Glyceraldehyde 3-phosphate | cytoplasm | - | tkt_2 | -
rpe | D-Ribulose 5-phosphate <-> D-Xylulose 5-phosphate | cytoplasm | - | rpe | -